# Valine, leucine and isoleucine degradation - Legionella pneumophila Lens (serogroup 1)
KEGG pathway lpf00280
Organism: Legionella pneumophila Lens (serogroup 1) (Prokaryotes > Bacteria > other Gammaproteobacteria > Legionella)
Projected from a reference pathway through KEGG orthologs, so not all of it need apply to this organism.
Class: Metabolism > Amino acid metabolism

## Leucine degradation, leucine => acetoacetate + acetyl-CoA (module M00036, partly present)
(1) L-Leucine <=> 4-Methyl-2-oxopentanoate. Reaction R01090. No gene is listed for this step.
(2) 4-Methyl-2-oxopentanoate + Enzyme N6-(lipoyl)lysine => [Dihydrolipoyllysine-residue (2-methylpropanoyl)transferase] S-(3-methylbutanoyl)dihydrolipoyllysine. 4-Methyl-2-oxopentanoate + Thiamin diphosphate <=> 3-Methyl-1-hydroxybutyl-ThPP + CO2 (R07601, EC 1.2.4.4). Catalysed by 2-oxoisovalerate dehydrogenase E1 component subunit alpha: lpl1468; 2-oxoisovalerate dehydrogenase E1 component subunit beta: lpl1467; 2-oxoisovalerate dehydrogenase E1 component: lpl2503. Then: 3-Methyl-1-hydroxybutyl-ThPP + Enzyme N6-(lipoyl)lysine <=> [Dihydrolipoyllysine-residue (2-methylpropanoyl)transferase] S-(3-methylbutanoyl)dihydrolipoyllysine + Thiamin diphosphate (R07602, EC 1.2.4.4). Catalysed by 2-oxoisovalerate dehydrogenase E1 component subunit alpha: lpl1468; 2-oxoisovalerate dehydrogenase E1 component subunit beta: lpl1467; 2-oxoisovalerate dehydrogenase E1 component: lpl2503.
(3) [Dihydrolipoyllysine-residue (2-methylpropanoyl)transferase] S-(3-methylbutanoyl)dihydrolipoyllysine => 3-Methylbutanoyl-CoA + Enzyme N6-(dihydrolipoyl)lysine. 3-Methylbutanoyl-CoA + Enzyme N6-(dihydrolipoyl)lysine <=> CoA + [Dihydrolipoyllysine-residue (2-methylpropanoyl)transferase] S-(3-methylbutanoyl)dihydrolipoyllysine (R04097, EC 2.3.1.168). Catalysed by 2-oxoisovalerate dehydrogenase E2 component (dihydrolipoyl transacylase): lpl1466.
(4) Enzyme N6-(dihydrolipoyl)lysine => Enzyme N6-(lipoyl)lysine. Enzyme N6-(dihydrolipoyl)lysine + NAD+ <=> Enzyme N6-(lipoyl)lysine + NADH + H+ (R07618, EC 1.8.1.4). Catalysed by dihydrolipoyl dehydrogenase: lpd (lpl1524).
(5) From the product of step 3: 3-Methylbutanoyl-CoA => 3-Methylcrotonyl-CoA. 3-Methylbutanoyl-CoA + FAD <=> 3-Methylcrotonyl-CoA + FADH2 (R04095, EC 1.3.8.4). Catalysed by isovaleryl-CoA dehydrogenase: lpl1788.
(6) 3-Methylcrotonyl-CoA => 3-Methylglutaconyl-CoA. ATP + 3-Methylcrotonyl-CoA + HCO3- <=> ADP + Orthophosphate + 3-Methylglutaconyl-CoA (R04138, EC 6.4.1.4). Catalysed by 3-methylcrotonyl-CoA carboxylase alpha subunit: lpl1793; 3-methylcrotonyl-CoA carboxylase beta subunit: lpl1791.
(7) 3-Methylglutaconyl-CoA <=> (S)-3-Hydroxy-3-methylglutaryl-CoA. (S)-3-Hydroxy-3-methylglutaryl-CoA <=> 3-Methylglutaconyl-CoA + H2O (R02085, EC 4.2.1.18). Catalysed by methylglutaconyl-CoA hydratase: lpl1792.
(8) (S)-3-Hydroxy-3-methylglutaryl-CoA => Acetoacetate. (S)-3-Hydroxy-3-methylglutaryl-CoA <=> Acetyl-CoA + Acetoacetate (R01360, EC 4.1.3.4). Catalysed by hydroxymethylglutaryl-CoA lyase: lpl1794.

## Further reactions
  L-Leucine <=> 4-Methyl-2-oxopentanoate. L-Leucine + H2O + NAD+ <=> 4-Methyl-2-oxopentanoate + Ammonia + NADH + H+ (R01088, EC 1.4.1.9). Catalysed by leucine dehydrogenase: lpl2202.
  3-Methyl-2-oxobutanoic acid + Thiamin diphosphate => 2-Methyl-1-hydroxypropyl-ThPP. 3-Methyl-2-oxobutanoic acid + Thiamin diphosphate <=> 2-Methyl-1-hydroxypropyl-ThPP + CO2 (R07599, EC 1.2.4.4). Catalysed by 2-oxoisovalerate dehydrogenase E1 component subunit alpha: lpl1468; 2-oxoisovalerate dehydrogenase E1 component subunit beta: lpl1467; 2-oxoisovalerate dehydrogenase E1 component: lpl2503.
  2-Methyl-1-hydroxypropyl-ThPP + Enzyme N6-(lipoyl)lysine <=> [Dihydrolipoyllysine-residue (2-methylpropanoyl)transferase] S-(2-methylpropanoyl)dihydrolipoyllysine + Thiamin diphosphate (R07600, EC 1.2.4.4). Catalysed by 2-oxoisovalerate dehydrogenase E1 component subunit alpha: lpl1468; 2-oxoisovalerate dehydrogenase E1 component subunit beta: lpl1467; 2-oxoisovalerate dehydrogenase E1 component: lpl2503.
  (S)-3-Methyl-2-oxopentanoic acid + Thiamin diphosphate => 2-Methyl-1-hydroxybutyl-ThPP. (S)-3-Methyl-2-oxopentanoic acid + Thiamin diphosphate <=> 2-Methyl-1-hydroxybutyl-ThPP + CO2 (R07603, EC 1.2.4.4). Catalysed by 2-oxoisovalerate dehydrogenase E1 component subunit alpha: lpl1468; 2-oxoisovalerate dehydrogenase E1 component subunit beta: lpl1467; 2-oxoisovalerate dehydrogenase E1 component: lpl2503.
  Enzyme N6-(lipoyl)lysine + 2-Methyl-1-hydroxybutyl-ThPP => [Dihydrolipoyllysine-residue (2-methylpropanoyl)transferase] S-(2-methylbutanoyl)dihydrolipoyllysine + Thiamin diphosphate. 2-Methyl-1-hydroxybutyl-ThPP + Enzyme N6-(lipoyl)lysine <=> [Dihydrolipoyllysine-residue (2-methylpropanoyl)transferase] S-(2-methylbutanoyl)dihydrolipoyllysine + Thiamin diphosphate (R07604, EC 1.2.4.4). Catalysed by 2-oxoisovalerate dehydrogenase E1 component subunit alpha: lpl1468; 2-oxoisovalerate dehydrogenase E1 component subunit beta: lpl1467; 2-oxoisovalerate dehydrogenase E1 component: lpl2503.
  [Dihydrolipoyllysine-residue (2-methylpropanoyl)transferase] S-(2-methylbutanoyl)dihydrolipoyllysine => (S)-2-Methylbutanoyl-CoA + Enzyme N6-(dihydrolipoyl)lysine. (S)-2-Methylbutanoyl-CoA + Enzyme N6-(dihydrolipoyl)lysine <=> CoA + [Dihydrolipoyllysine-residue (2-methylpropanoyl)transferase] S-(2-methylbutanoyl)dihydrolipoyllysine (R03174, EC 2.3.1.168). Catalysed by 2-oxoisovalerate dehydrogenase E2 component (dihydrolipoyl transacylase): lpl1466.
  (S)-2-Methylbutanoyl-CoA => 2-Methylbut-2-enoyl-CoA. (S)-2-Methylbutanoyl-CoA + Acceptor <=> 2-Methylbut-2-enoyl-CoA + Reduced acceptor (R03172, EC 1.3.8.1). Catalysed by butyryl-CoA dehydrogenase: lpl0900.
  2-Methylbut-2-enoyl-CoA => (2S,3S)-3-Hydroxy-2-methylbutanoyl-CoA. (2S,3S)-3-Hydroxy-2-methylbutanoyl-CoA <=> 2-Methylbut-2-enoyl-CoA + H2O (R04204, EC 4.2.1.17). Catalysed by 3-hydroxyacyl-CoA dehydrogenase / enoyl-CoA hydratase / 3-hydroxybutyryl-CoA epimerase: lpl1429.
  (2S,3S)-3-Hydroxy-2-methylbutanoyl-CoA <=> 2-Methylacetoacetyl-CoA. (2S,3S)-3-Hydroxy-2-methylbutanoyl-CoA + NAD+ <=> 2-Methylacetoacetyl-CoA + NADH + H+ (R04203, EC 1.1.1.35). Catalysed by 3-hydroxyacyl-CoA dehydrogenase / enoyl-CoA hydratase / 3-hydroxybutyryl-CoA epimerase: lpl1429.
  2-Methylacetoacetyl-CoA => Propanoyl-CoA + Acetyl-CoA. Propanoyl-CoA + Acetyl-CoA <=> CoA + 2-Methylacetoacetyl-CoA (R00927, EC 2.3.1.16). Catalysed by acetyl-CoA acyltransferase: fadA (lpl1306).
  Acetyl-CoA <=> Acetoacetyl-CoA. 2 Acetyl-CoA <=> CoA + Acetoacetyl-CoA (R00238, EC 2.3.1.16, 2.3.1.9). Catalysed by acetyl-CoA C-acetyltransferase: lpl1789, lpl1428; acetyl-CoA acyltransferase: fadA.
  [Dihydrolipoyllysine-residue (2-methylpropanoyl)transferase] S-(2-methylpropanoyl)dihydrolipoyllysine => 2-Methylpropanoyl-CoA + Enzyme N6-(dihydrolipoyl)lysine. 2-Methylpropanoyl-CoA + Enzyme N6-(dihydrolipoyl)lysine <=> CoA + [Dihydrolipoyllysine-residue (2-methylpropanoyl)transferase] S-(2-methylpropanoyl)dihydrolipoyllysine (R02662, EC 2.3.1.168). Catalysed by 2-oxoisovalerate dehydrogenase E2 component (dihydrolipoyl transacylase): lpl1466.
  2-Methylpropanoyl-CoA => 2-Methylprop-2-enoyl-CoA. 2-Methylpropanoyl-CoA + Acceptor <=> 2-Methylprop-2-enoyl-CoA + Reduced acceptor (R02661, EC 1.3.8.1). Catalysed by butyryl-CoA dehydrogenase: lpl0900.
  2-Methylprop-2-enoyl-CoA => (S)-3-Hydroxyisobutyryl-CoA. 2-Methylprop-2-enoyl-CoA + H2O <=> (S)-3-Hydroxyisobutyryl-CoA (R04224, EC 4.2.1.17). Catalysed by 3-hydroxyacyl-CoA dehydrogenase / enoyl-CoA hydratase / 3-hydroxybutyryl-CoA epimerase: lpl1429.
  (S)-3-Hydroxyisobutyrate <=> (S)-Methylmalonate semialdehyde. (S)-3-Hydroxyisobutyrate + NAD+ <=> (S)-Methylmalonate semialdehyde + NADH + H+ (R05066, EC 1.1.1.31). Catalysed by 3-hydroxyisobutyrate dehydrogenase: lpl0127.
  3-Methylcrotonyl-CoA <=> 3-Hydroxyisovaleryl-CoA. 3-Hydroxyisovaleryl-CoA <=> 3-Methylcrotonyl-CoA + H2O (R04137, EC 4.2.1.17). Catalysed by 3-hydroxyacyl-CoA dehydrogenase / enoyl-CoA hydratase / 3-hydroxybutyryl-CoA epimerase: lpl1429.
  Acetoacetate => Acetoacetyl-CoA. ATP + Acetoacetate + CoA <=> AMP + Diphosphate + Acetoacetyl-CoA (R01357, EC 6.2.1.16). Catalysed by acetoacetyl-CoA synthetase: lpl1795.
  L-Valine <=> 3-Methyl-2-oxobutanoic acid. L-Valine + H2O + NAD+ <=> 3-Methyl-2-oxobutanoic acid + Ammonia + NADH + H+ (R01434, EC 1.4.1.9). Catalysed by leucine dehydrogenase: lpl2202.
  2-Methyl-3-oxopropanoate => Propanoyl-CoA. 2-Methyl-3-oxopropanoate + CoA + NAD+ <=> Propanoyl-CoA + CO2 + NADH + H+ (R00922, EC 1.2.1.27). Catalysed by malonate-semialdehyde dehydrogenase (acetylating) / methylmalonate-semialdehyde dehydrogenase: lpl0128.
  L-3-Aminoisobutanoate <=> (S)-Methylmalonate semialdehyde. L-3-Aminoisobutanoate + 2-Oxoglutarate <=> (S)-Methylmalonate semialdehyde + L-Glutamate (R04188, EC 2.6.1.22). Catalysed by 4-aminobutyrate aminotransferase / (S)-3-amino-2-methylpropionate transaminase / 5-aminovalerate transaminase: gabT (lpl0293).

## Compounds on the reference map, across all species
Acetyl-CoA; Thiamin diphosphate; Succinyl-CoA; Propanoyl-CoA; L-Leucine; 3-Methyl-2-oxobutanoic acid; Acetoacetate; L-Valine; 4-Methyl-2-oxopentanoate; Acetoacetyl-CoA; 2-Methyl-3-oxopropanoate; (S)-3-Hydroxy-3-methylglutaryl-CoA; L-Isoleucine; 2-Methylpropanoyl-CoA; (S)-3-Methyl-2-oxopentanoic acid; (S)-Methylmalonyl-CoA; (R)-3-Amino-2-methylpropanoate; (R)-Methylmalonyl-CoA; Methylmalonate; 3-Methylbutanoyl-CoA; 3-Methylcrotonyl-CoA; 3-Methylglutaconyl-CoA; L-3-Aminoisobutanoate; 2-Methylacetoacetyl-CoA; 2-Methylbut-2-enoyl-CoA; 2-Methylprop-2-enoyl-CoA; (2S,3S)-3-Hydroxy-2-methylbutanoyl-CoA; Branched chain fatty acid; 3-Hydroxyisovaleryl-CoA; (S)-3-Hydroxyisobutyryl-CoA; (S)-3-Hydroxyisobutyrate; (S)-Methylmalonate semialdehyde; Enzyme N6-(lipoyl)lysine; Enzyme N6-(dihydrolipoyl)lysine; 3-Methyl-1-hydroxybutyl-ThPP; [Dihydrolipoyllysine-residue (2-methylpropanoyl)transferase] S-(3-methylbutanoyl)dihydrolipoyllysine; 2-Methyl-1-hydroxypropyl-ThPP; [Dihydrolipoyllysine-residue (2-methylpropanoyl)transferase] S-(2-methylpropanoyl)dihydrolipoyllysine; 2-Methyl-1-hydroxybutyl-ThPP; [Dihydrolipoyllysine-residue (2-methylpropanoyl)transferase] S-(2-methylbutanoyl)dihydrolipoyllysine; (S)-2-Methylbutanoyl-CoA; 3-Hydroxyisovalerate

## Related pathways
  Citrate cycle (TCA cycle); Pyrimidine metabolism; Valine, leucine and isoleucine biosynthesis; Propanoate metabolism; Terpenoid backbone biosynthesis
